Organism: Helicobacter pylori HPAG1
Category: Metabolite Pathway / Metabolic
Propagated by homology from SMP0002110

Summary:
Sedoheptulose bisphospate bypass pathway demonstrates a series of reaction that form D-Erythrose 4-phosphate for pentose phosphate pathway and glycerone phosphate for glycolysis and pyruvate dehydrogenase pathway. D-Sedoheptulose 7-phosphate is obtained from pentose phosphate pathway, which later converted to sedoheptulose 1,7-bisphosphate via 6-phosphofructokinase-1. Fructose-bisphosphate aldolase class 2 catalyzes sedoheptulose 1,7-bisphosphate to form D-Erythrose 4-phosphate and pyruvate dehydrogenase.

Pathway: Sedoheptulose Bisphosphate Bypass (SMP0645914)